Fatty acid biosynthesis in an organism or community that the file does not name
Subsystem of bin91.mdl (vicru93/Community-scale-metabolic-modelling-in-AD), a genome-scale metabolic model of an organism or community that the file does not name. It holds 33 reactions and 30 genes.
The model file names no subsystems; reactions are grouped by the subsystem or pathway that their identifiers have in BiGG, VMH, KEGG or MetaCyc, so a group may be only a fragment of its pathway.

reaction | equation | compartment | EC | gene rule | PMID
(3R)-3-Hydroxybutanoyl-[acyl-carrier-protein] hydro-lyase | (R)-3-Hydroxyoctanoyl-[acyl-carrier protein] <-> H2O + (2E)-Octenoyl-[acp] | cytosol | 4.2.1.58, 4.2.1.61, 2.3.1.85, 2.3.1.86, 4.2.1.59 | bin91.fa_assembly.RAST.CDS.1488 and bin91.fa_assembly.RAST.CDS.1488_mRNA | -
Octanoyl-[acyl-carrier protein]:malonyl-CoA C-acyltransferase(decarboxylating, oxoacyl- and enoyl-reducing) | NADH + H+ + (2E)-Octenoyl-[acp] -> NAD + Octanoyl-ACP | cytosol | 2.3.1.86, 1.3.1.9 | - | -
Octanoyl-[acyl-carrier protein]:malonyl-[acyl-carrier-protein] C-acyltransferase (decarboxylating) | Octanoyl-ACP + Malonyl-acyl-carrierprotein- -> CO2 + 3-oxodecanoyl-acp + ACP | cytosol | 2.3.1.85, 2.3.1.179, 2.3.1.41, 2.3.1.86, 2.3.1.180 | (bin91.fa_assembly.RAST.CDS.1981 and bin91.fa_assembly.RAST.CDS.1981_mRNA) or (bin91.fa_assembly.RAST.CDS.1063_mRNA and bin91.fa_assembly.RAST.CDS.1977_mRNA and bin91.fa_assembly.RAST.CDS.1063 and bin91.fa_assembly.RAST.CDS.1977) | -
(3R)-3-Hydroxydecanoyl-[acyl-carrier-protein]:NADP+ oxidoreductase | NADP + (R)-3-Hydroxydecanoyl-[acyl-carrier protein] <-> NADPH + H+ + 3-oxodecanoyl-acp | cytosol | 2.3.1.86, 1.1.1.100, 2.3.1.85 | bin91.fa_assembly.RAST.CDS.1979 | -
[Acyl-carrier-protein] acetyltransferase | CoA + H+ + hexadecanoyl-acp <-> Palmitoyl-CoA + ACP | cytosol | - | bin91.fa_assembly.RAST.CDS.1980_mRNA and bin91.fa_assembly.RAST.CDS.1980 | -
Malonyl-CoA:[acyl-carrier-protein] S-malonyltransferase | H+ + Malonyl-CoA + ACP <-> CoA + Malonyl-acyl-carrierprotein- | cytosol | 2.3.1.86, 2.3.1.39, 2.3.1.85 | bin91.fa_assembly.RAST.CDS.1978 and bin91.fa_assembly.RAST.CDS.1980_mRNA and bin91.fa_assembly.RAST.CDS.1980 and bin91.fa_assembly.RAST.CDS.1978_mRNA | -
butyryl-[acyl-carrier protein]:malonyl-[acyl-carrier-protein] C-acyltransferase (decarboxylating) | Butyryl-ACP + Malonyl-acyl-carrierprotein- -> CO2 + 3-Oxohexanoyl-[acp] + ACP | cytosol | 2.3.1.85, 2.3.1.179, 2.3.1.41, 2.3.1.86, 2.3.1.180 | (bin91.fa_assembly.RAST.CDS.1981 and bin91.fa_assembly.RAST.CDS.1981_mRNA) or (bin91.fa_assembly.RAST.CDS.1063_mRNA and bin91.fa_assembly.RAST.CDS.1977_mRNA and bin91.fa_assembly.RAST.CDS.1063 and bin91.fa_assembly.RAST.CDS.1977) | -
(3R)-3-Hydroxyhexanoyl-[acyl-carrier-protein]:NADP+ oxidoreductase | NADP + D-3-Hydroxyhexanoyl-[acp] <-> NADPH + 3-Oxohexanoyl-[acp] | cytosol | 2.3.1.86, 1.1.1.100, 2.3.1.85 | bin91.fa_assembly.RAST.CDS.1979 | -
acetyl-CoA:[acyl-carrier-protein] S-acetyltransferase | Acetyl-CoA + ACP <-> CoA + Acetyl-ACP | cytosol | 2.3.1.85, 2.3.1.179, 2.3.1.38, 2.3.1.86, 2.3.1.180 | bin91.fa_assembly.RAST.CDS.1978 and bin91.fa_assembly.RAST.CDS.1978_mRNA | -
Acyl-[acyl-carrier-protein]:malonyl-[acyl-carrier-protein] C-acyltransferase (decarboxylating) | Malonyl-acyl-carrierprotein- + Acetyl-ACP -> CO2 + Acetoacetyl-ACP + ACP | cytosol | 2.3.1.85, 2.3.1.179, 2.3.1.41, 2.3.1.86, 2.3.1.180 | (bin91.fa_assembly.RAST.CDS.1981 and bin91.fa_assembly.RAST.CDS.1981_mRNA) or (bin91.fa_assembly.RAST.CDS.1063_mRNA and bin91.fa_assembly.RAST.CDS.1977_mRNA and bin91.fa_assembly.RAST.CDS.1063 and bin91.fa_assembly.RAST.CDS.1977) | -
(3R)-3-Hydroxybutanoyl-[acyl-carrier protein]:NADP+ oxidoreductase | NADP + (R)-3-Hydroxybutanoyl-[acyl-carrier protein] <-> NADPH + Acetoacetyl-ACP | cytosol | 2.3.1.86, 1.1.1.100, 2.3.1.85 | bin91.fa_assembly.RAST.CDS.1979 | -
hexanoyl-[acyl-carrier protein]:malonyl-[acyl-carrier-protein] C-acyltransferase (decarboxylating) | H+ + Hexanoyl-ACP + Malonyl-acyl-carrierprotein- -> CO2 + 3-oxooctanoyl-acp + ACP | cytosol | 2.3.1.85, 2.3.1.179, 2.3.1.41, 2.3.1.86, 2.3.1.180 | (bin91.fa_assembly.RAST.CDS.1981 and bin91.fa_assembly.RAST.CDS.1981_mRNA) or (bin91.fa_assembly.RAST.CDS.1063_mRNA and bin91.fa_assembly.RAST.CDS.1977_mRNA and bin91.fa_assembly.RAST.CDS.1063 and bin91.fa_assembly.RAST.CDS.1977) | -
(3R)-3-Hydroxyoctanoyl-[acyl-carrier-protein]:NADP+ oxidoreductase | NADP + (R)-3-Hydroxyoctanoyl-[acyl-carrier protein] <-> NADPH + H+ + 3-oxooctanoyl-acp | cytosol | 2.3.1.86, 1.1.1.100, 2.3.1.85 | bin91.fa_assembly.RAST.CDS.1979 | -
FabH | Acetyl-CoA + Malonyl-acyl-carrierprotein- -> CoA + CO2 + Acetoacetyl-ACP | cytosol | 2.3.1.180 | bin91.fa_assembly.RAST.CDS.1981 | -
Decanoyl-[acyl-carrier protein]:malonyl-[acyl-carrier-protein] C-acyltransferase (decarboxylating) | Decanoyl-ACP + Malonyl-acyl-carrierprotein- -> CO2 + 3-oxododecanoyl-acp + ACP | cytosol | 2.3.1.85, 2.3.1.179, 2.3.1.41, 2.3.1.86, 2.3.1.180 | (bin91.fa_assembly.RAST.CDS.1981 and bin91.fa_assembly.RAST.CDS.1981_mRNA) or (bin91.fa_assembly.RAST.CDS.1063_mRNA and bin91.fa_assembly.RAST.CDS.1977_mRNA and bin91.fa_assembly.RAST.CDS.1063 and bin91.fa_assembly.RAST.CDS.1977) | -
(3R)-3-Hydroxydodecanoyl-[acyl-carrier-protein]:NADP+ oxidoreductase | NADP + D-3-Hydroxydodecanoyl-[acp] <-> NADPH + 3-oxododecanoyl-acp | cytosol | 2.3.1.86, 1.1.1.100, 2.3.1.85 | bin91.fa_assembly.RAST.CDS.1979 | -
dodecanoyl-[acyl-carrier-protein]:malonyl-[acyl-carrier-protein] C-acyltransferase (decarboxylating) | Dodecanoyl-ACP + Malonyl-acyl-carrierprotein- -> CO2 + 3-oxotetradecanoyl-acp + ACP | cytosol | 2.3.1.85, 2.3.1.179, 2.3.1.41, 2.3.1.86, 2.3.1.180 | (bin91.fa_assembly.RAST.CDS.1981 and bin91.fa_assembly.RAST.CDS.1981_mRNA) or (bin91.fa_assembly.RAST.CDS.1063_mRNA and bin91.fa_assembly.RAST.CDS.1977_mRNA and bin91.fa_assembly.RAST.CDS.1063 and bin91.fa_assembly.RAST.CDS.1977) | -
(3R)-3-Hydroxytetradecanoyl-[acyl-carrier-protein]:NADP+ oxidoreductase | NADP + HMA <-> NADPH + 3-oxotetradecanoyl-acp | cytosol | 2.3.1.86, 1.1.1.100, 2.3.1.85 | bin91.fa_assembly.RAST.CDS.1979 | -
Tetradecanoyl-[acyl-carrier protein]:malonyl-[acyl-carrier-protein] C-acyltransferase (decarboxylating) | Myristoyl-ACP + Malonyl-acyl-carrierprotein- -> CO2 + 3-oxohexadecanoyl-acp + ACP | cytosol | 2.3.1.85, 2.3.1.179, 2.3.1.41, 2.3.1.86, 2.3.1.180 | (bin91.fa_assembly.RAST.CDS.1981 and bin91.fa_assembly.RAST.CDS.1981_mRNA) or (bin91.fa_assembly.RAST.CDS.1063_mRNA and bin91.fa_assembly.RAST.CDS.1977_mRNA and bin91.fa_assembly.RAST.CDS.1063 and bin91.fa_assembly.RAST.CDS.1977) | -
(3R)-3-Hydroxypalmitoyl-[acyl-carrier-protein]:NADP+ oxidoreductase | NADP + R-3-hydroxypalmitoyl-acyl-carrierprotein- <-> NADPH + 3-oxohexadecanoyl-acp | cytosol | 2.3.1.86, 1.1.1.100, 2.3.1.85 | bin91.fa_assembly.RAST.CDS.1979 | -
biotin-carboxyl-carrier-protein:carbon-dioxide ligase (ADP-forming) | ATP + H2CO3 + Holo-[carboxylase] -> ADP + Phosphate + H+ + Carboxybiotin-carboxyl-carrier protein | cytosol | 6.3.4.14 | bin91.fa_assembly.RAST.CDS.443 and bin91.fa_assembly.RAST.CDS.772 and bin91.fa_assembly.RAST.CDS.444 and bin91.fa_assembly.RAST.CDS.444_mRNA and bin91.fa_assembly.RAST.CDS.443_mRNA | -
(3R)-3-Hydroxybutanoyl-[acyl-carrier-protein] hydro-lyase | (R)-3-Hydroxybutanoyl-[acyl-carrier protein] <-> H2O + But-2-enoyl-[acyl-carrier protein] | cytosol | 4.2.1.58 | bin91.fa_assembly.RAST.CDS.1488 and bin91.fa_assembly.RAST.CDS.1488_mRNA | -
Butyryl-[acyl-carrier protein]:malonyl-CoA C-acyltransferase(decarboxylating, oxoacyl- and enoyl-reducing) | NADH + 2 H+ + But-2-enoyl-[acyl-carrier protein] -> NAD + Butyryl-ACP | cytosol | 2.3.1.86, 1.3.1.9 | - | -
(3R)-3-Hydroxypalmitoyl-[acyl-carrier-protein] hydro-lyase | HMA <-> H2O + (2E)-Tetradecenoyl-[acp] | cytosol | 4.2.1.61, 2.3.1.86, 4.2.1.59, 2.3.1.85 | bin91.fa_assembly.RAST.CDS.1488 and bin91.fa_assembly.RAST.CDS.1488_mRNA | -
(3R)-3-Hydroxybutanoyl-[acyl-carrier-protein] hydro-lyase | D-3-Hydroxyhexanoyl-[acp] <-> H2O + (2E)-Hexenoyl-[acp] | cytosol | 2.3.1.86, 4.2.1.59, 4.2.1.58, 2.3.1.85 | bin91.fa_assembly.RAST.CDS.1488 and bin91.fa_assembly.RAST.CDS.1488_mRNA | -
Hexanoyl-[acyl-carrier protein]:malonyl-CoA C-acyltransferase(decarboxylating, oxoacyl- and enoyl-reducing) | NADH + H+ + (2E)-Hexenoyl-[acp] -> NAD + Hexanoyl-ACP | cytosol | 2.3.1.86, 1.3.1.9 | - | -
Palmitate:CoA ligase (AMP-forming) | ATP + CoA + Palmitate -> PPi + AMP + H+ + Palmitoyl-CoA | cytosol | 6.2.1.3 | bin91.fa_assembly.RAST.CDS.852 and bin91.fa_assembly.RAST.CDS.116_mRNA and bin91.fa_assembly.RAST.CDS.2357_mRNA and bin91.fa_assembly.RAST.CDS.852_mRNA and bin91.fa_assembly.RAST.CDS.2357 and bin91.fa_assembly.RAST.CDS.116 and bin91.fa_assembly.RAST.CDS.1835_mRNA and bin91.fa_assembly.RAST.CDS.1835 | -
(3R)-3-Hydroxybutanoyl-[acyl-carrier-protein] hydro-lyase | D-3-Hydroxydodecanoyl-[acp] <-> H2O + (2E)-Dodecenoyl-[acp] | cytosol | 4.2.1.58, 4.2.1.61, 4.2.1.60, 2.3.1.85, 2.3.1.86, 4.2.1.59 | bin91.fa_assembly.RAST.CDS.1488 and bin91.fa_assembly.RAST.CDS.1488_mRNA | -
Dodecanoyl-[acyl-carrier protein]:malonyl-CoA C-acyltransferase(decarboxylating, oxoacyl- and enoyl-reducing) | NADH + 2 H+ + (2E)-Dodecenoyl-[acp] -> NAD + Dodecanoyl-ACP | cytosol | 2.3.1.86, 1.3.1.9 | - | -
Acetyl-CoA:carbon-dioxide ligase (ADP-forming) | ATP + Acetyl-CoA + H2CO3 -> ADP + Phosphate + H+ + Malonyl-CoA | cytosol | 6.4.1.2 | (bin91.fa_assembly.RAST.CDS.802_mRNA and bin91.fa_assembly.RAST.CDS.802) or (bin91.fa_assembly.RAST.CDS.48_mRNA and bin91.fa_assembly.RAST.CDS.48) | -
(3R)-3-Hydroxypalmitoyl-[acyl-carrier-protein] hydro-lyase | R-3-hydroxypalmitoyl-acyl-carrierprotein- <-> H2O + (2E)-Hexadecenoyl-[acp] | cytosol | 4.2.1.61, 2.3.1.86, 2.3.1.85 | bin91.fa_assembly.RAST.CDS.1488 and bin91.fa_assembly.RAST.CDS.1488_mRNA | -
(3R)-3-Hydroxybutanoyl-[acyl-carrier-protein] hydro-lyase | (R)-3-Hydroxydecanoyl-[acyl-carrier protein] <-> H2O + H+ + (2E)-Decenoyl-[acp] | cytosol | 4.2.1.58, 4.2.1.61, 4.2.1.60, 2.3.1.85, 2.3.1.86 | bin91.fa_assembly.RAST.CDS.1488 and bin91.fa_assembly.RAST.CDS.1488_mRNA | -
Decanoyl-[acyl-carrier protein]:malonyl-CoA C-acyltransferase(decarboxylating, oxoacyl- and enoyl-reducing) | NADH + 2 H+ + (2E)-Decenoyl-[acp] -> NAD + Decanoyl-ACP | cytosol | 2.3.1.86, 1.3.1.9 | - | -